Model Exported from COBRA Toolbox (emilpaulitz/PCM): porphyrin and chlorophyll metabolism
Organism: an organism or community that the file does not name
29 reactions and 27 genes.

reaction | equation | compartment | EC | gene rule | PMID
chlorophyllide-a:NADP+ oxidoreductase | NADPH + Divinyl chlorophyllide a <=> NADP+ + H+, proton + Chlorophyllide a | chloroplast | 1.3.1.75 | ATBay_0_5G26230 | -
Chlorophyllide-a:NADP+ 7,8-oxidoreductase | NADP+ + Chlorophyllide a <=> NADPH + H+, proton + Protochlorophyllide | chloroplast | 1.3.1.33 | ATBay_0_4G34460 or ATBay_0_5G52860 | -
L-glutamate-semialdehyde: NADP+ oxidoreductase(L-glutamyl-tRNA(Glu)-forming) | NADPH + H+, proton + L-Glutamyl-tRNA(Glu) <=> NADP+ + tRNA(Glu) + S-4-Amino-5-oxopentanoate | chloroplast | 1.2.1.70 | - | -
(S)-4-Amino-5-oxopentanoate 4,5-aminomutase | S-4-Amino-5-oxopentanoate => 5-Aminolevulinate | chloroplast | 5.4.3.8 | ATBay_0_3G44710 or ATBay_0_5G62100 | -
porphobilinogen synthase | 2 5-Aminolevulinate => 2 H2O, water + H+, proton + Porphobilinogen | chloroplast | 4.2.1.24 | ATBay_0_1G62630 | -
uroporphyrinogen I synthetase d0 | H2O, water + 4 Porphobilinogen => 4 Ammonia + Hydroxymethylbilane | chloroplast | 2.5.1.61 | ATBay_0_5G16930 | -
URO-synthase_d0 | Hydroxymethylbilane <=> H2O, water + Uroporphyrinogen_III | chloroplast | 4.2.1.75 | ATBay_0_2G26050 | -
Mg-protoporphyrin IX magnesio-lyase d0 | H2O, water + Adenosine 5-triphosphate + Magnesium_cation + Protoporphyrin <=> Adenosine 5-diphosphate + Orthophosphate + 3 H+, proton + Magnesium_protoporphyrin | chloroplast | 6.6.1.1 | (ATBay_0_1G17430 and ATBay_0_4G25740 and ATBay_0_5G21410) or (ATBay_0_1G17430 and ATBay_0_5G21410 and ATBay_0_5G44980) | -
chlorophyllide-a:NADP+ 7,8-oxidoreductase | NADP+ + Divinyl chlorophyllide a <=> NADPH + 3 H+, proton + Divinylprotochlorophyllide | chloroplast | 1.3.1.33 | ATBay_0_4G34460 or ATBay_0_5G52860 | -
chlorophyllide-a:NADP+ oxidoreductase | NADPH + H+, proton + Divinylprotochlorophyllide => NADP+ + Protochlorophyllide | chloroplast | 1.3.1.75 | ATBay_0_5G26230 | -
chlorophyllide-a,NADPH:oxygen 7(1)-oxidoreductase (hydroxylating) | NADPH + O2, oxygen + H+, proton + Chlorophyllide a => H2O, water + NADP+ + 7(1)-Hydroxychlorophyllide_a | chloroplast | 1.14.13.122 | ATBay_0_1G42810 | -
Fe(II):oxygen oxidoreductase; | O2, oxygen + 4 H+, proton + 4 Fe2+ <=> 2 H2O, water + 4 Fe3+ | chloroplast | 1.16.3.1 | At2g40300 or At3g11050 or At3g56090 or At5g01600 | -
7(1)-hydroxychlorophyllide-a,NADPH:oxygen 7(1)-oxidoreductase | NADPH + O2, oxygen + H+, proton + 7(1)-Hydroxychlorophyllide_a => 2 H2O, water + NADP+ + Chlorophyllide_b | chloroplast | 1.14.13.122 | ATBay_0_1G42810 | -
chlorophyll synthase | 2 H+, proton + [PR010401] Phytyl_diphosphate + Chlorophyllide_b <=> Diphosphate, Pyrophosphate + [PR010401] Chlorophyll_b | chloroplast | 2.5.1.62 | ATBay_0_3G47670 | -
chlorophyll synthase | H+, proton + Chlorophyllide a + [PR010401] Phytyl_diphosphate <=> Diphosphate, Pyrophosphate + [PR010401] Chlorophyll_a | chloroplast | 2.5.1.62 | ATBay_0_3G47670 | -
chlorophyllide b reductase d0 | NAD+ + 7(1)-Hydroxychlorophyll_a <=> NADH + [PR010401] Chlorophyll_b | chloroplast | 1.1.1.294 | ATBay_0_5G13720 | -
chlorophyllide b reductase d0 | NADP+ + 7(1)-Hydroxychlorophyll_a <=> NADPH + [PR010401] Chlorophyll_b | chloroplast | 1.1.1.294 | ATBay_0_5G13720 | -
chlorophyllide b reductase d0 | NAD+ + 7(1)-Hydroxychlorophyllide_a <=> NADH + H+, proton + Chlorophyllide_b | chloroplast | 1.1.1.294 | ATBay_0_5G13720 | -
chlorophyllide-a oxygenase | 2 NADPH + 2 O2, oxygen + 2 H+, proton + Chlorophyllide a => 3 H2O, water + 2 NADP+ + Chlorophyllide_b | chloroplast | 1.14.13.122 | ATBay_0_1G42810 | -
chlorophyllide b reductase d0 | NADP+ + 7(1)-Hydroxychlorophyllide_a <=> NADPH + H+, proton + Chlorophyllide_b | chloroplast | 1.1.1.294 | ATBay_0_5G13720 | -
uroporphyrinogen III decarboxylase d0 | 4 H+, proton + Uroporphyrinogen_III => 4 CO2, carbon dioxide + Coproporphyrinogen_III | chloroplast | 4.1.1.37 | ATBay_0_2G39780 or ATBay_0_3G24070 | -
coproporphyrinogen III oxidase d0 | O2, oxygen + 2 H+, proton + Coproporphyrinogen_III => 2 H2O, water + 2 CO2, carbon dioxide + Protoporphyrinogen_IX | chloroplast | 1.3.3.3 | ATBay_0_1G12410 | -
protoporphyrinogen-IX:oxygen oxidoreductase | 3 O2, oxygen + Protoporphyrinogen_IX => 3 Hydrogen peroxide + Protoporphyrin | chloroplast | 1.3.3.4 | ATBay_0_4G11810 | -
protoheme ferro-lyase (protoporphyrin-forming) | Protoporphyrin + Fe2+ <=> 2 H+, proton + Heme | chloroplast | 4.98.1.1 | At2g30390 or At5g26030 | -
magnesium-protoporphyrin IX monomethyl ester (oxidative) cyclase | NADPH + O2, oxygen + H+, proton + Magnesium protoporphyrin monomethyl ester => H2O, water + NADP+ + 13(1)-Hydroxy-magnesium-protoporphyrin IX 13-monomethyl ester | chloroplast | 1.14.13.81 | ATBay_0_3G52640 | -
magnesium-protoporphyrin IX monomethyl ester (oxidative) cyclase | NADPH + O2, oxygen + H+, proton + 13(1)-Hydroxy-magnesium-protoporphyrin IX 13-monomethyl ester => 2 H2O, water + NADP+ + 13(1)-Oxo-magnesium-protoporphyrin IX 13-monomethyl ester | chloroplast | 1.14.13.81 | ATBay_0_3G52640 | -
magnesium-protoporphyrin IX monomethyl ester (oxidative) cyclase | NADPH + O2, oxygen + 13(1)-Oxo-magnesium-protoporphyrin IX 13-monomethyl ester => 2 H2O, water + NADP+ + Divinylprotochlorophyllide | chloroplast | 1.14.13.81 | ATBay_0_3G52640 | -
S-adenosyl-L-methionine:magnesium-protoporphyrin-IX O-methyltransferase | S-Adenosylmethionine + Magnesium_protoporphyrin <=> Adenosylhomocysteine + Magnesium protoporphyrin monomethyl ester | chloroplast | 2.1.1.11 | ATBay_0_4G32040 | -
glutamate-tRNA synthetase | Adenosine 5-triphosphate + Glutamate + tRNA(Glu) => Diphosphate, Pyrophosphate + Adenosine 5-monophosphate + L-Glutamyl-tRNA(Glu) | chloroplast | 6.1.1.17 | - | -

Genes: ATBay_0_3G44710, ATBay_0_5G62100, ATBay_0_4G11810, ATBay_0_4G34460, ATBay_0_5G52860, ATBay_0_4G32040, ATBay_0_5G26230, ATBay_0_1G42810, ATBay_0_1G62630, ATBay_0_5G16930, ATBay_0_2G26050, ATBay_0_2G39780, ATBay_0_3G24070, ATBay_0_1G12410, ATBay_0_1G17430, ATBay_0_4G25740, ATBay_0_5G21410, ATBay_0_5G44980, ATBay_0_3G52640, ATBay_0_3G47670, ATBay_0_5G13720, At2g40300, At3g11050, At3g56090, At5g01600, At2g30390, At5g26030